Path2Models BMID000000141999: Reactions with no subsystem (part 4 of 6)
Organism: Pseudomonas stutzeri (strain A1501)
895 reactions and 672 genes.

447. MNXR63934_i, EC 1.3.5.3
   protoporphyrinogen(2-) + 3 a menaquinone <-> 3 a menaquinol + Protoporphyrin  (intracellular)

448. MNXR52452_i, EC 1.1.5.4
   a menaquinol + oxaloacetate <-> a menaquinone + (S)-malate  (intracellular)

449. MNXR52040_i, EC 1.1.5.6
   2 H(+) + formate + a menaquinone <-> H(+) + CO(2) + a menaquinol  (intracellular)
   Genes: MetaCyc_GJER_164_MONOMER or MetaCyc_GJER_165_MONOMER or MetaCyc_GJER_2155_MONOMER or MetaCyc_GJER_2156_MONOMER

450. MNXR63788_i, EC 2.3.1.41
   H(+) + a palmitoyl-[acp] + malonyl-CoA <-> a 3-oxo-stearoyl-[acp] + CoA + CO(2)  (intracellular)
   Genes: MetaCyc_GJER_1891_MONOMER or MetaCyc_GJER_2615_MONOMER

451. MNXR23932_i, EC 1.1.1.100
   H(+) + a 3-oxo-stearoyl-[acp] + NADPH <-> a (R)-3-hydroxystearoyl-[acp] + NADP(+)  (intracellular)
   Genes: MetaCyc_GJER_1119_MONOMER or MetaCyc_GJER_2617_MONOMER or MetaCyc_GJER_3143_MONOMER or MetaCyc_GJER_3205_MONOMER

452. MNXR23933_i, EC 4.2.1.59
   a trans-octadec-2-enoyl-[acp] + H2O <-> a (R)-3-hydroxystearoyl-[acp]  (intracellular)

453. MNXR3146_i, EC 1.1.1.86
   H(+) + (S)-2-hydroxy-2-ethyl-3-oxobutanoate + NADPH <-> (2R,3R)-2,3-dihydroxy-3-methylpentanoate + NADP(+)  (intracellular)
   Genes: MetaCyc_GJER_3251_MONOMER

454. MNXR61944_i, EC 2.3.1.86
   H(+) + NADH(2-) + acetyl-CoA(4-) + NADPH + malonyl-CoA <-> CoA + CO(2) + acyl-CoA + NADP(+) + NAD(+)  (intracellular)
   Genes: MetaCyc_GJER_621_MONOMER or MetaCyc_GJER_1119_MONOMER or MetaCyc_GJER_3205_MONOMER

455. MNXR22988_i, EC 6.2.1.3
   diphosphate(3-) + AMP + acyl-CoA <-> CoA + ATP + oleate  (intracellular)
   Genes: MetaCyc_GJER_106_MONOMER or MetaCyc_GJER_604_MONOMER or MetaCyc_GJER_911_MONOMER or MetaCyc_GJER_2955_MONOMER or MetaCyc_GJER_2956_MONOMER

456. MNXR2010_i, EC 6.2.1.3
   diphosphate(3-) + AMP + oleoyl-CoA(4-) <-> CoA + ATP + oleate  (intracellular)
   Genes: MetaCyc_GJER_106_MONOMER or MetaCyc_GJER_604_MONOMER or MetaCyc_GJER_911_MONOMER or MetaCyc_GJER_2955_MONOMER or MetaCyc_GJER_2956_MONOMER

457. MNXR22237_i, EC 3.1.1.1
   H2O + an all-trans-retinyl ester <-> oleate + all-trans-retinol  (intracellular)
   Genes: MetaCyc_GJER_1178_MONOMER or MetaCyc_GJER_1523_MONOMER

458. MNXR64034_i, EC 2.3.1.41
   a cis-delta11-C30:1-[acp] + a malonyl-[acp] <-> a cis-delta13-3-oxo-C32:1-[acp] + CO(2) + holo-[acyl-carrier protein]  (intracellular)
   Genes: MetaCyc_GJER_1891_MONOMER or MetaCyc_GJER_2615_MONOMER

459. MNXR64047_i, EC 2.3.1.41
   a cis-delta13-C32:1-[acp] + a malonyl-[acp] <-> a cis-delta15-3-oxo-C34:1-[acp] + CO(2) + holo-[acyl-carrier protein]  (intracellular)
   Genes: MetaCyc_GJER_1891_MONOMER or MetaCyc_GJER_2615_MONOMER

460. MNXR64038_i, EC 2.3.1.41
   a cis-docos-3-enoyl-[acp] + a malonyl-[acp] <-> a cis-delta5-3-oxo-C24:1-[acp] + CO(2) + holo-[acyl-carrier protein]  (intracellular)
   Genes: MetaCyc_GJER_1891_MONOMER or MetaCyc_GJER_2615_MONOMER

461. MNXR64080_i, EC 1.1.1.100
   H(+) + a cis-delta5-3-oxo-C24:1-[acp] + NADPH <-> a cis-delta5-3-hydroxyC24:1-[acp] + NADP(+)  (intracellular)
   Genes: MetaCyc_GJER_2617_MONOMER or MetaCyc_GJER_3143_MONOMER

462. MNXR5632_i, EC 1.1.1.-, 1.1.1.42
   H(+) + oxalatosuccinate(3-) + NADPH <-> D-threo-isocitrate(3-) + NADP(+)  (intracellular)
   Genes: MetaCyc_GJER_2296_MONOMER or MetaCyc_GJER_2297_MONOMER

463. MNXR3074_i, EC 4.1.3.1
   D-threo-isocitrate(3-) <-> succinate(2-) + glyoxylate  (intracellular)
   Genes: MetaCyc_GJER_2306_MONOMER

464. MNXR22522_i
   2 H2O + acetyl-CoA(4-) <-> 5 H(+) + CoA + glyoxylate  (intracellular)

465. MNXR62931_i, EC 1.4.3.19
   H(+) + 2-iminoacetate + H2O <-> NH4(+) + glyoxylate  (intracellular)

466. sarcosine:oxygen oxidoreductase (deaminating), EC 1.4.3.19
   H2O + sarcosine + dioxygen <-> hydrogen peroxide + methylammonium + glyoxylate  (intracellular)
   Genes: MetaCyc_GJER_2367_MONOMER

467. N-ethylglycine:oxygen oxidoreductase (deaminating), EC 1.4.3.19
   H2O + N-ethylglycine zwitterion + dioxygen <-> hydrogen peroxide + glyoxylate + ethylamine  (intracellular)
   Genes: MetaCyc_GJER_2367_MONOMER

468. pesudooxynicotine oxidase, EC 1.4.3.24
   H2O + dioxygen + pseudooxynicotine <-> 4-oxo-4-(pyridin-3-yl)butanal + hydrogen peroxide + methylammonium  (intracellular)

469. 3-succinoylsemialdehyde-pyridine dehydrogenase, EC 1.2.1.83
   2 H(+) + NADPH + 4-oxo-4-(pyridin-3-yl)butanoate <-> 4-oxo-4-(pyridin-3-yl)butanal + H2O + NADP(+)  (intracellular)

470. MNXR23861_i, EC 1.1.1.100
   H(+) + NADPH + an acetoacetyl-[acp] <-> NADP(+) + a (R)-3-hydroxybutanoyl-[acp]  (intracellular)
   Genes: MetaCyc_GJER_621_MONOMER or MetaCyc_GJER_685_MONOMER or MetaCyc_GJER_1119_MONOMER or MetaCyc_GJER_2617_MONOMER or MetaCyc_GJER_3143_MONOMER or MetaCyc_GJER_3205_MONOMER

471. MNXR20006_i, EC 4.2.1.59
   H2O + a crotonyl-[acp] <-> a (R)-3-hydroxybutanoyl-[acp]  (intracellular)
   Genes: MetaCyc_GJER_1119_MONOMER or MetaCyc_GJER_3205_MONOMER

472. MNXR3069_i, EC 1.1.1.42
   D-threo-isocitrate(3-) + NADP(+) <-> CO(2) + 2-oxoglutarate + NADPH  (intracellular)
   Genes: MetaCyc_GJER_2296_MONOMER or MetaCyc_GJER_2297_MONOMER

473. MNXR61606_i, EC 2.6.1.57
   2-oxoglutarate + aromatic amino acid <-> L-glutamate + an aromatic oxo-acid  (intracellular)
   Genes: MetaCyc_GJER_2993_MONOMER or MetaCyc_GJER_3559_MONOMER

474. MNXR38010_i, EC 6.3.2.-
   ATP + alpha-N-peptidyl-L-glutamate + L-glutamate <-> a [protein] α-L-glu-α-L-glu + ADP + phosphate  (intracellular)
   Genes: MetaCyc_GJER_288_MONOMER

475. MNXR37110_i, EC 6.3.2.17
   ATP + an N10-formyl-tetrahydrofolate + L-glutamate <-> ADP + an N10-formyl-tetrahydrofolate + phosphate  (intracellular)
   Genes: MetaCyc_GJER_1780_MONOMER

476. MNXR37935_i, EC 6.3.2.17
   a 5,10-methylene-tetrahydrofolate + ATP + L-glutamate <-> a 5,10-methylene-tetrahydrofolate + ADP + phosphate  (intracellular)
   Genes: MetaCyc_GJER_1780_MONOMER

477. MNXR37108_i, EC 6.3.2.17
   a tetrahydrofolate-glutamate + ATP + L-glutamate <-> a tetrahydrofolate-glutamate + ADP + phosphate  (intracellular)
   Genes: MetaCyc_GJER_1780_MONOMER

478. MNXR35949_i, EC 3.4.19.9
   H2O + a glutathione-toxin conjugate <-> a [Cys-Gly]-S-conjugate + L-glutamate  (intracellular)
   Genes: MetaCyc_GJER_2864_MONOMER or MetaCyc_GJER_3999_MONOMER

479. MNXR36124_i, EC 3.4.11.2
   S-alkyl-L-cysteine + glycine <-> a [Cys-Gly]-S-conjugate + H2O  (intracellular)
   Genes: MetaCyc_GJER_2411_MONOMER

480. MNXR63159_i, EC 3.4.19.9
   H2O + 4-hydroxy-2-nonenal-glutathione conjugate <-> L-glutamate + 4-hydroxy-2-nonenal-[Cys-Gly] conjugate  (intracellular)

481. MNXR63160_i, EC 3.4.11.2
   H2O + 4-hydroxy-2-nonenal-[Cys-Gly] conjugate <-> glycine + 4-hydroxy-2-nonenal-[L-Cys] conjugate  (intracellular)
   Genes: MetaCyc_GJER_2411_MONOMER

482. L-threo-3-Phenylserine benzaldehyde-lyase (glycine-forming), EC 4.1.2.26
   glycine + benzaldehyde <-> L-threo-3-phenylserine zwitterion  (intracellular)
   Genes: MetaCyc_GJER_1798_MONOMER

483. MNXR20389_i, EC 1.4.4.2
   glycine + a [glycine-cleavage complex H protein] N6-lipoyl-L-lysine <-> a [glycine-cleavage complex H protein] N6-aminomethyldihydrolipoyl-L-lysine + CO(2)  (intracellular)
   Genes: MetaCyc_GJER_4057_MONOMER

484. MNXR61508_i, EC 2.3.1.41
   CO(2) + a 3-oxoacyl-[acp] + holo-[acyl-carrier protein] <-> a malonyl-[acp] + acyl-[acyl-carrier protein]  (intracellular)
   Genes: MetaCyc_GJER_1891_MONOMER or MetaCyc_GJER_2615_MONOMER

485. MNXR37931_i
   a cis-Δ3-decenoyl-[acp] + a malonyl-[acp] <-> a 3-oxo-cis-Δ5-dodecenoyl-[acp] + CO(2) + holo-[acyl-carrier protein]  (intracellular)
   Genes: MetaCyc_GJER_2837_MONOMER

486. MNXR37479_i
   intracellular S0 + holo-[acyl-carrier protein] <-> a perthiol + intracellular S0  (intracellular)

487. MNXR38093_i, EC 2.3.1.191
   H(+) + UDP-2,3-bis(3-hydroxytetradecanoyl)-D-glucosamine(2-) + holo-[acyl-carrier protein] <-> UDP-3-O-[(3R)-3-hydroxytetradecanoyl]-D-glucosamine(1-) + an (3R)-3-hydroxymyristoyl-[acp]  (intracellular)
   Genes: MetaCyc_GJER_1546_MONOMER

488. MNXR23879_i, EC 4.2.1.59
   H2O + a trans tetradec-2-enoyl-[acp] <-> an (3R)-3-hydroxymyristoyl-[acp]  (intracellular)
   Genes: MetaCyc_GJER_1547_MONOMER or MetaCyc_GJER_1119_MONOMER or MetaCyc_GJER_3205_MONOMER

489. MNXR23878_i, EC 1.1.1.100
   H(+) + NADPH + a 3-oxo-myristoyl-[acp] <-> NADP(+) + an (3R)-3-hydroxymyristoyl-[acp]  (intracellular)
   Genes: MetaCyc_GJER_621_MONOMER or MetaCyc_GJER_685_MONOMER

490. MNXR38095_i, EC 2.3.1.129
   UDP-N-acetyl-alpha-D-glucosamine(2-) + an (3R)-3-hydroxymyristoyl-[acp] <-> UDP-3-O-[(3R)-3-hydroxytetradecanoyl]-N-acetyl-alpha-D-glucosamine + holo-[acyl-carrier protein]  (intracellular)
   Genes: MetaCyc_GJER_1548_MONOMER

491. MNXR38007_i, EC 2.3.1.51
   1-palmitoyl-sn-glycerol 3-phosphate + a palmitoyl-[acp] <-> dipalmitoyl phosphatidate + holo-[acyl-carrier protein]  (intracellular)

492. MNXR37414_i, EC 2.3.1.47
   H(+) + a pimelyl-[acp] + L-alanine zwitterion <-> 8-amino-7-oxononanoic acid zwitterion + CO(2) + holo-[acyl-carrier protein]  (intracellular)
   Genes: MetaCyc_GJER_3860_MONOMER

493. MNXR37831_i
   3 H2O + isobutyryl-CoA + 2 a malonyl-[acp] <-> CoA + 4 dioxygen + 8-methylnonenoate + 2 holo-[acyl-carrier protein]  (intracellular)
   Genes: MetaCyc_GJER_621_MONOMER

494. MNXR63809_i, EC 2.3.1.-
   holo-[acyl-carrier protein] + malonyl-CoA <-> CoA + a malonate decarboxylase (malonyl form)  (intracellular)

495. MNXR23978_i, EC 4.1.1.87
   H(+) + a malonate decarboxylase (malonyl form) <-> CO(2) + a malonate decarboxylase (acetyl form)  (intracellular)
   Genes: MetaCyc_GJER_4111_MONOMER or MetaCyc_GJER_4112_MONOMER or MetaCyc_GJER_4113_MONOMER or MetaCyc_GJER_4115_MONOMER

496. MNXR23977_i, EC 2.3.1.187
   malonate(2-) + a malonate decarboxylase (acetyl form) <-> acetate + a malonate decarboxylase (malonyl form)  (intracellular)

497. O3-Acetyl-L-serine acetate-lyase (adding hydrogen sulfide), EC 2.5.1.47
   2 H(+) + acetate + L-selenocysteine zwitterion <-> H(+) + O-acetyl-L-serine zwitterion + hydrogen selenide  (intracellular)
   Genes: MetaCyc_GJER_2471_MONOMER or MetaCyc_GJER_2666_MONOMER

498. MNXR20229_i, EC 2.8.3.10
   citrate + a [citrate-lyase] (acetyl form) <-> a [citrate-lyase] (citryl form) + acetate  (intracellular)
   Genes: MetaCyc_GJER_1698_MONOMER

499. MNXR20228_i, EC 4.1.3.34
   oxaloacetate + a [citrate-lyase] (acetyl form) <-> a [citrate-lyase] (citryl form)  (intracellular)
   Genes: MetaCyc_GJER_1698_MONOMER

500. malonate carboxy-lyase (biotin-independent/biotin-dependent), EC 4.1.1.88, 4.1.1.89
   H(+) + malonate(2-) <-> CO(2) + acetate  (intracellular)
   Genes: MetaCyc_GJER_4111_MONOMER or MetaCyc_GJER_4112_MONOMER or MetaCyc_GJER_4113_MONOMER or MetaCyc_GJER_4115_MONOMER

501. MNXR20224_i, EC 6.2.1.22
   acetate + ATP + a [citrate-lyase] (thiol form) <-> diphosphate(3-) + AMP + a [citrate-lyase] (acetyl form)  (intracellular)

502. MNXR19391_i, EC 2.3.1.49
   S-acetylphosphopantotheine(2-) + a [citrate-lyase] (thiol form) <-> D-pantetheine 4'-phosphate + a [citrate-lyase] (acetyl form)  (intracellular)

503. MNXR20227_i, EC 3.1.2.16
   6 H2O + a [citrate-lyase] (acetyl form) <-> 6 acetate + a [citrate-lyase] (thiol form)  (intracellular)

504. MNXR62726_i, EC 6.2.1.3
   diphosphate(3-) + AMP + eicosapentaenoyl-CoA <-> CoA + all-cis-5,8,11,14,17-icosapentaenoate + ATP  (intracellular)
   Genes: MetaCyc_GJER_106_MONOMER or MetaCyc_GJER_604_MONOMER or MetaCyc_GJER_911_MONOMER or MetaCyc_GJER_2955_MONOMER or MetaCyc_GJER_2956_MONOMER

505. MNXR62670_i, EC 6.2.1.3
   2 H(+) + 3-oxocholest-4-en-26-oate + CoA + ATP <-> diphosphate(3-) + AMP + 3-oxocholest-4-en-26-oyl-CoA  (intracellular)
   Genes: MetaCyc_GJER_106_MONOMER or MetaCyc_GJER_604_MONOMER or MetaCyc_GJER_911_MONOMER or MetaCyc_GJER_2955_MONOMER or MetaCyc_GJER_2956_MONOMER

506. MNXR55347_i, EC 6.2.1.3
   diphosphate(3-) + AMP + α-linolenoyl-CoA <-> CoA + ATP + alpha-linolenate  (intracellular)
   Genes: MetaCyc_GJER_106_MONOMER or MetaCyc_GJER_604_MONOMER or MetaCyc_GJER_911_MONOMER or MetaCyc_GJER_2955_MONOMER or MetaCyc_GJER_2956_MONOMER

507. MNXR22341_i, EC 6.2.1.3
   diphosphate(3-) + AMP + 3-[(3aS,4S,7aS)-7a-methyl-1,5-dioxo-octahydro-1H-inden-4-yl]propanoyl-CoA <-> CoA + ATP + 9,17-dioxo-1,2,3,4,10,19-hexanorandrostan-5-oate  (intracellular)
   Genes: MetaCyc_GJER_106_MONOMER or MetaCyc_GJER_604_MONOMER or MetaCyc_GJER_911_MONOMER or MetaCyc_GJER_2955_MONOMER or MetaCyc_GJER_2956_MONOMER

508. MNXR64141_i, EC 6.2.1.-
   diphosphate(3-) + AMP + a 3-methyl-branched 2,3,4-saturated fatty acyl-CoA <-> CoA + ATP + a 3-methyl-branched 2,3,4-saturated fatty acid  (intracellular)
   Genes: MetaCyc_GJER_106_MONOMER or MetaCyc_GJER_604_MONOMER or MetaCyc_GJER_911_MONOMER or MetaCyc_GJER_2955_MONOMER or MetaCyc_GJER_2956_MONOMER

509. MNXR2015_i, EC 6.2.1.3
   diphosphate(3-) + AMP + linoleoyl-CoA(4-) <-> CoA + linoleate + ATP  (intracellular)
   Genes: MetaCyc_GJER_106_MONOMER or MetaCyc_GJER_604_MONOMER or MetaCyc_GJER_911_MONOMER or MetaCyc_GJER_2955_MONOMER or MetaCyc_GJER_2956_MONOMER

510. RXN66-483
   a 2-methyl branched 2,3,4-saturated fatty acid: + CoA + ATP <-> a 2-methyl branched 2,3,4-saturated fatty acyl-CoA: + diphosphate(3-) + AMP  (intracellular)
   Genes: MetaCyc_GJER_106_MONOMER or MetaCyc_GJER_604_MONOMER or MetaCyc_GJER_911_MONOMER or MetaCyc_GJER_2955_MONOMER or MetaCyc_GJER_2956_MONOMER

511. MNXR1994_i, EC 6.2.1.3
   caprate + CoA + ATP <-> diphosphate(3-) + AMP + decanoyl-CoA  (intracellular)
   Genes: MetaCyc_GJER_106_MONOMER or MetaCyc_GJER_604_MONOMER or MetaCyc_GJER_911_MONOMER or MetaCyc_GJER_2955_MONOMER or MetaCyc_GJER_2956_MONOMER

512. MNXR20707_i
   diphosphate(3-) + AMP + 3-phenylpropionyl-CoA <-> CoA + 3-phenylpropionate + ATP  (intracellular)

513. MNXR23630_i, EC 2.7.7.66
   diphosphate(3-) + a malonate decarboxylase holo-[acyl-carrier-protein] <-> a malonate decarboxylase apo-[acyl-carrier protein] + 2'-(5''-triphosphoribosyl)-3'-dephospho-CoA  (intracellular)
   Genes: MetaCyc_GJER_4110_MONOMER

514. ATP:3'-dephospho-CoA 5-triphosphoribosyltransferase, EC 2.7.8.25
   adenine + 2'-(5''-triphosphoribosyl)-3'-dephospho-CoA <-> ATP + 3'-dephospho-CoA(2-)  (intracellular)
   Genes: MetaCyc_GJER_4114_MONOMER

515. MNXR61616_i, EC 2.7.7.61
   2 H(+) + a citrate lyase apo-[acyl-carrier protein] + 2'-(5''-triphosphoribosyl)-3'-dephospho-CoA <-> diphosphate(3-) + a citrate lyase holo-[acyl-carrier protein]  (intracellular)

516. GTP:GTP guanylyltransferase, EC 2.7.7.65
   2 diphosphate(3-) + c-di-GMP(2-) <-> 2 GTP  (intracellular)
   Genes: MetaCyc_GJER_6_MONOMER or MetaCyc_GJER_498_MONOMER or MetaCyc_GJER_537_MONOMER or MetaCyc_GJER_1496_MONOMER or MetaCyc_GJER_1942_MONOMER or MetaCyc_GJER_2762_MONOMER or MetaCyc_GJER_3120_MONOMER or MetaCyc_GJER_3127_MONOMER or MetaCyc_GJER_3572_MONOMER or MetaCyc_GJER_3682_MONOMER or MetaCyc_GJER_3854_MONOMER or MetaCyc_GJER_4024_MONOMER or MetaCyc_GJER_4052_MONOMER

517. MNXR63932_i, EC 2.7.7.41
   H(+) + a 1,2-diacylglycerol-3-phosphate + CTP(3-) <-> diphosphate(3-) + a CDP-2,3,4-saturated-diacylglycerol  (intracellular)
   Genes: MetaCyc_GJER_1541_MONOMER

518. geranylgeranyl-diphosphate:geranylgeranyl-diphosphate geranylgeranyltransferase, EC 2.5.1.-, 2.5.1.99
   2 Geranylgeranyl diphosphate <-> 2 diphosphate(3-) + all-trans-phytoene  (intracellular)
   Genes: MetaCyc_GJER_3867_MONOMER

519. MNXR20434_i, EC 2.7.7.42
   ATP + a glutamine synthase <-> diphosphate(3-) + adenylyl-glutamine synthase  (intracellular)
   Genes: MetaCyc_GJER_3846_MONOMER

520. CTP:N-acylneuraminate cytidylyltransferase, EC 2.7.7.43
   diphosphate(3-) + CMP-N-acyl-beta-neuraminate <-> N-acylneuraminate + CTP(3-)  (intracellular)
   Genes: MetaCyc_GJER_3833_MONOMER

521. MNXR9881_i, EC 3.6.1.5
   2 H2O + CTP(3-) <-> H(+) + 2 H(+) + CMP + 2 phosphate  (intracellular)

522. MNXR63849_i, EC 2.7.7.43
   H(+) + diphosphate(3-) + CMP-N-acetyl-beta-neuraminate <-> CTP(3-) + N-acetylneuraminate  (intracellular)

523. MNXR62044_i, EC 2.5.1.56
   H2O + N-acetyl-alpha-D-mannosamine + phosphoenolpyruvate <-> phosphate + N-acetylneuraminate  (intracellular)
   Genes: MetaCyc_GJER_3830_MONOMER

524. MNXR64146_i, EC 6.2.1.-
   diphosphate(3-) + AMP + a (R)-2-hydroxy straight chain 2,3,4-saturated fatty acyl CoA <-> CoA + ATP + a (R)-2-hydroxy straight chain 2,3,4-saturated fatty acid  (intracellular)

525. MNXR62640_i, EC 2.5.1.3
   2 H(+) + 2-Methyl-4-amino-5-hydroxymethylpyrimidine diphosphate + 2-(2-carboxy-4-methylthiazol-5-yl)ethyl phosphate <-> diphosphate(3-) + CO(2) + thiamine(1+) monophosphate(2-)  (intracellular)
   Genes: MetaCyc_GJER_3752_MONOMER

526. MNXR24112_i, EC 1.2.4.1
   H(+) + pyruvate + a [pyruvate dehydrogenase E2 protein] N6-lipoyl-L-lysine <-> CO(2) + a [pyruvate dehydrogenase E2 protein] N6-S-acetyldihydrolipoyl-L-lysine  (intracellular)
   Genes: MetaCyc_GJER_3847_MONOMER

527. MNXR62612_i
   Thiamine diphosphate + a [pyruvate dehydrogenase E2 protein] N6-S-acetyldihydrolipoyl-L-lysine <-> a [pyruvate dehydrogenase E2 protein] N6-lipoyl-L-lysine + 2-Hydroxyethyl-ThPP  (intracellular)
   Genes: MetaCyc_GJER_3847_MONOMER

528. 2-Acetolactate pyruvate-lyase (carboxylating), EC 2.2.1.6
   pyruvate + 2-Hydroxyethyl-ThPP <-> H(+) + 2-acetyllactate + Thiamine diphosphate  (intracellular)
   Genes: PST_3257 or PST_3258

529. MNXR57101_i, EC 2.7.6.2
   H(+) + AMP + Thiamine diphosphate <-> ATP + thiamine(1+)  (intracellular)

530. MNXR5103_i, EC 2.7.1.89
   H(+) + thiamine(1+) monophosphate(2-) + ADP <-> ATP + thiamine(1+)  (intracellular)

531. MNXR5047_i, EC 3.1.3.2
   H2O + thiamine(1+) monophosphate(2-) <-> thiamine(1+) + phosphate  (intracellular)
   Genes: MetaCyc_GJER_1567_MONOMER

532. MNXR11510_i, EC 6.3.4.6
   2 H(+) + urea-1-carboxylate + ADP + phosphate <-> urea + CO(2) + H2O + ATP  (intracellular)
   Genes: MetaCyc_GJER_2758_MONOMER

533. 1-Carboxyvinyl carboxyphosphonate phosphorylmutase (decarboxylating), EC 2.7.8.23
   H(+) + 1-carboxylatovinyl carboxylatophosphonate(3-) <-> CO(2) + 3-[hydroxy(oxido)phosphoranyl]pyruvate(2-)  (intracellular)
   Genes: MetaCyc_GJER_1802_MONOMER or MetaCyc_GJER_3728_MONOMER

534. MNXR62388_i, EC 2.3.1.180
   a 3-oxo-glutaryl-[acp] methyl ester + CoA + CO(2) <-> a malonyl-[acp] + malonyl-CoA methyl ester  (intracellular)

535. MNXR37884_i, EC 2.3.1.41
   CO(2) + a 3-oxo-myristoyl-[acp] + holo-[acyl-carrier protein] <-> a dodecanoyl-[acp] + a malonyl-[acp]  (intracellular)
   Genes: MetaCyc_GJER_1119_MONOMER or MetaCyc_GJER_1891_MONOMER or MetaCyc_GJER_2615_MONOMER or MetaCyc_GJER_3205_MONOMER

536. RXN3O-1803
   a palmitoyl-[acp] + a malonyl-[acp] <-> a 3-oxo-stearoyl-[acp] + CO(2) + holo-[acyl-carrier protein]  (intracellular)
   Genes: MetaCyc_GJER_1119_MONOMER or MetaCyc_GJER_1891_MONOMER or MetaCyc_GJER_2615_MONOMER or MetaCyc_GJER_3205_MONOMER

537. MNXR37887_i, EC 3.1.2.14
   H2O + a palmitoyl-[acp] <-> H(+) + palmitate + holo-[acyl-carrier protein]  (intracellular)

538. MNXR37888_i, EC 3.1.2.14
   H2O + a palmitoleoyl-[acp] <-> H(+) + holo-[acyl-carrier protein] + palmitoleate  (intracellular)

539. MNXR63775_i, EC 3.1.2.14
   H2O + a stearoyl-[acp] <-> H(+) + stearate + holo-[acyl-carrier protein]  (intracellular)

540. MNXR37790_i
   a 3-oxo-petroslinoyl-[acp] + CO(2) + holo-[acyl-carrier protein] <-> a Δ4-hexadecenoyl-[acp] + a malonyl-[acp]  (intracellular)

541. MNXR36778_i, EC 2.3.1.179
   a 3-oxo-cis-vaccenoyl-[acp] + CO(2) + holo-[acyl-carrier protein] <-> a palmitoleoyl-[acp] + a malonyl-[acp]  (intracellular)

542. MNXR20971_i, EC 1.3.1.10
   H(+) + a trans-Δ3-cis-Δ9-hexadecenoyl-[acp] + NADPH <-> NADP(+) + a palmitoleoyl-[acp]  (intracellular)

543. RXN3O-5293
   a stearoyl-[acp] + NADP(+) <-> a trans-octadec-2-enoyl-[acp] + NADPH + H(+)  (intracellular)
   Genes: MetaCyc_GJER_1119_MONOMER or MetaCyc_GJER_3205_MONOMER

544. MNXR23934_i, EC 1.3.1.9
   H(+) + NADH(2-) + a trans-octadec-2-enoyl-[acp] <-> a stearoyl-[acp] + NAD(+)  (intracellular)

545. RXN3O-5304
   a stearoyl-[acp] + CoA <-> stearoyl-CoA(4-) + holo-[acyl-carrier protein]  (intracellular)
   Genes: MetaCyc_GJER_1119_MONOMER or MetaCyc_GJER_3205_MONOMER

546. MNXR37890_i, EC 3.1.2.14
   H(+) + cis-vaccenate + holo-[acyl-carrier protein] <-> a cis-vaccenoyl-[acp] + H2O  (intracellular)

547. MNXR23894_i
   H(+) + a cis-vaccen-2-enoyl-[acp] + NADPH <-> a cis-vaccenoyl-[acp] + NADP(+)  (intracellular)

548. MNXR23883_i, EC 1.3.1.39
   H(+) + NADPH + a trans hexadecenoyl-[acp] <-> a palmitoyl-[acp] + NADP(+)  (intracellular)
   Genes: MetaCyc_GJER_1119_MONOMER or MetaCyc_GJER_3205_MONOMER

549. MNXR23954_i, EC 1.3.1.9
   H(+) + NADH(2-) + a trans hexadecenoyl-[acp] <-> a palmitoyl-[acp] + NAD(+)  (intracellular)

550. MNXR62675_i, EC 1.2.1.-
   H(+) + NADH(2-) + propanoyl-CoA <-> CoA + NAD(+) + propanal  (intracellular)

551. MNXR22555_i, EC 1.2.1.3
   H2O + D-glyceraldehyde 3-phosphate + NAD(+) <-> 2 H(+) + NADH(2-) + 3-phospho-D-glycerate  (intracellular)
   Genes: MetaCyc_GJER_3100_MONOMER or MetaCyc_GJER_3172_MONOMER

552. MNXR5767_i, EC 1.1.1.-, 1.1.1.41
   H(+) + NADH(2-) + oxalatosuccinate(3-) <-> D-threo-isocitrate(3-) + NAD(+)  (intracellular)
   Genes: MetaCyc_GJER_2296_MONOMER or MetaCyc_GJER_2297_MONOMER

553. MNXR444_i, EC 4.2.1.3
   H2O + cis-aconitate(3-) <-> D-threo-isocitrate(3-)  (intracellular)
   Genes: MetaCyc_GJER_2034_MONOMER or MetaCyc_GJER_2044_MONOMER

554. RXN-14047
   citrate <-> D-threo-isocitrate(3-)  (intracellular)
   Genes: MetaCyc_GJER_1845_MONOMER or MetaCyc_GJER_2034_MONOMER or MetaCyc_GJER_2044_MONOMER

555. MNXR3068_i, EC 1.1.1.286, 1.1.1.41
   D-threo-isocitrate(3-) + NAD(+) <-> NADH(2-) + CO(2) + 2-oxoglutarate  (intracellular)
   Genes: MetaCyc_GJER_2296_MONOMER or MetaCyc_GJER_2297_MONOMER

556. MNXR63796_i, EC 2.3.1.41
   H(+) + a dodecanoyl-[acp] + malonyl-CoA <-> CoA + CO(2) + a 3-oxo-myristoyl-[acp]  (intracellular)
   Genes: MetaCyc_GJER_621_MONOMER or MetaCyc_GJER_1119_MONOMER or MetaCyc_GJER_1891_MONOMER or MetaCyc_GJER_2615_MONOMER or MetaCyc_GJER_3205_MONOMER

557. MNXR63794_i, EC 2.3.1.41
   H(+) + an octanoyl-[acp] + malonyl-CoA <-> CoA + CO(2) + a 3-oxo-decanoyl-[acp]  (intracellular)
   Genes: MetaCyc_GJER_621_MONOMER or MetaCyc_GJER_1119_MONOMER or MetaCyc_GJER_1891_MONOMER or MetaCyc_GJER_2615_MONOMER or MetaCyc_GJER_3205_MONOMER

558. MNXR23871_i, EC 1.1.1.100
   H(+) + NADPH + a 3-oxo-decanoyl-[acp] <-> NADP(+) + an (R)-3-hydroxydecanoyl-[acp]  (intracellular)
   Genes: MetaCyc_GJER_621_MONOMER or MetaCyc_GJER_685_MONOMER

559. MNXR20342_i, EC 4.2.1.59
   H2O + a trans-Δ2-decenoyl-[acp] <-> an (R)-3-hydroxydecanoyl-[acp]  (intracellular)
   Genes: MetaCyc_GJER_1119_MONOMER or MetaCyc_GJER_3205_MONOMER

560. MNXR62742_i, EC 1.1.1.100
   H(+) + NADPH + a 3-oxo-docosapentaenoyl [acp] <-> NADP(+) + 3R-hydroxy-docosapentaenoyl [acp]  (intracellular)
   Genes: MetaCyc_GJER_1119_MONOMER or MetaCyc_GJER_2617_MONOMER or MetaCyc_GJER_3143_MONOMER or MetaCyc_GJER_3205_MONOMER

561. MNXR19616_i, EC 1.1.1.100
   H(+) + NADPH + a 3-oxoacyl-[acp] <-> NADP(+) + a (3R)-3-hydroxyacyl-[acyl-carrier protein]  (intracellular)
   Genes: MetaCyc_GJER_621_MONOMER or MetaCyc_GJER_685_MONOMER or MetaCyc_GJER_1119_MONOMER or MetaCyc_GJER_2617_MONOMER or MetaCyc_GJER_3143_MONOMER or MetaCyc_GJER_3205_MONOMER

562. MNXR19611_i, EC 4.2.1.59
   H2O + a trans-2-enoyl-[acyl-carrier protein] <-> a (3R)-3-hydroxyacyl-[acyl-carrier protein]  (intracellular)
   Genes: MetaCyc_GJER_621_MONOMER or MetaCyc_GJER_1119_MONOMER or MetaCyc_GJER_3205_MONOMER

563. MNXR63636_i, EC 1.2.1.76
   H(+) + NADPH + succinyl-CoA <-> CoA + 4-oxobutanoate + NADP(+)  (intracellular)
   Genes: MetaCyc_GJER_96_MONOMER or MetaCyc_GJER_740_MONOMER

564. MNXR23876_i, EC 1.3.1.39
   H(+) + NADPH + a trans dodec-2-enoyl-[acp] <-> NADP(+) + a dodecanoyl-[acp]  (intracellular)
   Genes: MetaCyc_GJER_621_MONOMER

565. MNXR23952_i, EC 1.3.1.9
   H(+) + NADH(2-) + a trans dodec-2-enoyl-[acp] <-> a dodecanoyl-[acp] + NAD(+)  (intracellular)

566. MNXR24001_i, EC 1.2.1.3
   H2O + NAD(+) + 3-dimethylsulfoniopropionaldehyde <-> 2 H(+) + NADH(2-) + S,S-dimethyl-beta-propiothetin  (intracellular)
   Genes: MetaCyc_GJER_3100_MONOMER or MetaCyc_GJER_3172_MONOMER

567. MNXR61936_i, EC 1.3.1.76
   2 H(+) + NADH(2-) + sirohydrochlorin <-> H(+) + precorrin-2(7-) + NAD(+)  (intracellular)
   Genes: MetaCyc_GJER_2283_MONOMER

568. MNXR5286_i, EC 2.1.1.107
   H(+) + 2 S-adenosyl-L-homocysteine + precorrin-2(7-) <-> 2 S-adenosyl-L-methionine + uroporphyrinogen III(8-)  (intracellular)
   Genes: MetaCyc_GJER_3532_MONOMER or MetaCyc_GJER_2408_MONOMER

569. MNXR37817_i, EC 2.1.1.133
   S-adenosyl-L-homocysteine + cobalt-precorrin-5A <-> S-adenosyl-L-methionine + cobalt-precorrin-4  (intracellular)
   Genes: MetaCyc_GJER_3532_MONOMER

570. MNXR37816_i, EC 2.1.1.131
   H(+) + S-adenosyl-L-methionine + cobalt-precorrin-3 <-> S-adenosyl-L-homocysteine + cobalt-precorrin-4  (intracellular)

571. MNXR37815_i, EC 2.1.1.151
   H(+) + S-adenosyl-L-homocysteine + cobalt-precorrin-3 <-> S-adenosyl-L-methionine + cobalt-precorrin-2  (intracellular)

572. MNXR24116_i
   H(+) + S-adenosyl-L-homocysteine + a [protein]-N5-methyl-L-glutamine <-> S-adenosyl-L-methionine + a [protein]-L-glutamine  (intracellular)
   Genes: MetaCyc_GJER_141_MONOMER

573. MNXR63937_i
   S-adenosyl-L-homocysteine + a protein containing methylthiolated aspartate <-> S-adenosyl-L-methionine + protein polypeptide chain  (intracellular)
   Genes: MetaCyc_GJER_1746_MONOMER

574. Phosphoprotein phosphohydrolase, EC 3.1.3.16
   H2O + a phosphoprotein <-> protein polypeptide chain + phosphate  (intracellular)
   Genes: MetaCyc_GJER_2946_MONOMER

575. MNXR61742_i, EC 3.4.11.15, 3.4.11.20, 3.4.11.21, 3.4.11.3, 3.4.11.6, 3.4.18.1, 3.4.21.-, 3.4.21.1, 3.4.21.10, 3.4.21.100, 3.4.21.102, 3.4.21.103, 3.4.21.106, 3.4.21.107, 3.4.21.108, 3.4.21.109, 3.4.21.112, 3.4.21.117, 3.4.21.118, 3.4.21.12, 3.4.21.19, 3.4.21.2, 3.4.21.20, 3.4.21.25, 3.4.21.26, 3.4.21.3, 3.4.21.34, 3.4.21.35, 3.4.21.36, 3.4.21.37, 3.4.21.39, 3.4.21.4, 3.4.21.48, 3.4.21.49, 3.4.21.50, 3.4.21.53, 3.4.21.57, 3.4.21.59, 3.4.21.61, 3.4.21.62, 3.4.21.63, 3.4.21.64, 3.4.21.65, 3.4.21.66, 3.4.21.67, 3.4.21.70, 3.4.21.71, 3.4.21.76, 3.4.21.78, 3.4.21.79, 3.4.21.80, 3.4.21.81, 3.4.21.82, 3.4.21.90, 3.4.21.91, 3.4.21.92, 3.4.21.93, 3.4.21.94, 3.4.21.96, 3.4.21.97, 3.4.21.99, 3.4.22.1, 3.4.22.10, 3.4.22.15, 3.4.22.16, 3.4.22.2, 3.4.22.25, 3.4.22.27, 3.4.22.3, 3.4.22.30, 3.4.22.31, 3.4.22.32, 3.4.22.33, 3.4.22.34, 3.4.22.35, 3.4.22.37, 3.4.22.38, 3.4.22.39, 3.4.22.41, 3.4.22.42, 3.4.22.43, 3.4.22.44, 3.4.22.46, 3.4.22.47, 3.4.22.48, 3.4.22.50, 3.4.22.51, 3.4.22.52, 3.4.22.6, 3.4.22.67, 3.4.22.7, 3.4.22.8, 3.4.23.1, 3.4.23.12, 3.4.23.16, 3.4.23.18, 3.4.23.19, 3.4.23.2, 3.4.23.20, 3.4.23.21, 3.4.23.22, 3.4.23.23, 3.4.23.24, 3.4.23.25, 3.4.23.26, 3.4.23.28, 3.4.23.29, 3.4.23.3, 3.4.23.30, 3.4.23.31, 3.4.23.32, 3.4.23.34, 3.4.23.40, 3.4.23.41, 3.4.23.42, 3.4.23.44, 3.4.23.47, 3.4.23.49, 3.4.23.5, 3.4.24.1, 3.4.24.11, 3.4.24.12, 3.4.24.15, 3.4.24.17, 3.4.24.18, 3.4.24.20, 3.4.24.21, 3.4.24.22, 3.4.24.23, 3.4.24.24, 3.4.24.25, 3.4.24.26, 3.4.24.27, 3.4.24.28, 3.4.24.29, 3.4.24.30, 3.4.24.31, 3.4.24.33, 3.4.24.34, 3.4.24.35, 3.4.24.36, 3.4.24.37, 3.4.24.38, 3.4.24.39, 3.4.24.40, 3.4.24.41, 3.4.24.42, 3.4.24.43, 3.4.24.44, 3.4.24.45, 3.4.24.46, 3.4.24.47, 3.4.24.48, 3.4.24.49, 3.4.24.50, 3.4.24.51, 3.4.24.52, 3.4.24.53, 3.4.24.54, 3.4.24.6, 3.4.24.60, 3.4.24.61, 3.4.24.62, 3.4.24.63, 3.4.24.65, 3.4.24.66, 3.4.24.67, 3.4.24.69, 3.4.24.72, 3.4.24.73, 3.4.24.74, 3.4.24.78, 3.4.24.81, 3.4.24.83, 3.4.24.85, 3.4.25.1, 5.3.4.1
   protein polypeptide chain <-> a peptide  (intracellular)
   Genes: MetaCyc_GJER_1686_MONOMER or MetaCyc_GJER_175_MONOMER or MetaCyc_GJER_284_MONOMER or MetaCyc_GJER_2235_MONOMER or MetaCyc_GJER_3508_MONOMER or MetaCyc_GJER_4004_MONOMER or MetaCyc_GJER_1414_MONOMER or MetaCyc_GJER_1227_MONOMER or MetaCyc_GJER_2059_MONOMER or MetaCyc_GJER_1240_MONOMER or MetaCyc_GJER_3782_MONOMER or MetaCyc_GJER_2075_MONOMER or MetaCyc_GJER_3153_MONOMER

576. MNXR61739_i, EC 3.4.11.1, 3.4.11.14, 3.4.11.16, 3.4.11.9, 3.4.16.5, 3.4.17.1, 3.4.17.18, 3.4.17.19
   H2O + a peptide <-> an L-amino acid + a peptide  (intracellular)
   Genes: MetaCyc_GJER_1422_MONOMER or MetaCyc_GJER_2951_MONOMER or MetaCyc_GJER_4125_MONOMER or MetaCyc_GJER_3053_MONOMER or MetaCyc_GJER_4065_MONOMER

577. MNXR61741_i, EC 3.4.11.-, 3.4.11.13, 3.4.11.22, 3.4.11.23
   H2O + protein polypeptide chain <-> an L-amino acid + a peptide  (intracellular)
   Genes: MetaCyc_GJER_1422_MONOMER or MetaCyc_GJER_2951_MONOMER or MetaCyc_GJER_4125_MONOMER

578. MNXR61958_i, EC 2.3.2.2
   5-L-glutamyl amino acid + a peptide <-> a (5-L-glutamyl)-L-peptide + an L-amino acid  (intracellular)
   Genes: MetaCyc_GJER_2864_MONOMER or MetaCyc_GJER_3999_MONOMER

579. MNXR61747_i, EC 3.4.11.5
   L-proline + a peptide <-> a L-prolyl peptide + H2O  (intracellular)
   Genes: MetaCyc_GJER_329_MONOMER

580. MNXR61783_i, EC 3.4.21.83, 3.4.24.16, 3.4.24.70
   oligopeptide <-> a peptide  (intracellular)
   Genes: MetaCyc_GJER_1724_MONOMER or MetaCyc_GJER_4151_MONOMER or MetaCyc_GJER_175_MONOMER or MetaCyc_GJER_284_MONOMER or MetaCyc_GJER_2235_MONOMER or MetaCyc_GJER_3508_MONOMER or MetaCyc_GJER_4004_MONOMER

581. MNXR61806_i, EC 3.4.24.32, 3.5.1.28
   H2O + peptidoglycan <-> N-acetylmuramate + a peptide  (intracellular)
   Genes: MetaCyc_GJER_3666_MONOMER or MetaCyc_GJER_4051_MONOMER

582. MNXR61807_i, EC 3.4.24.-, 3.4.24.55, 3.4.24.76, 3.4.24.77
   H2O + protein polypeptide chain <-> a peptide  (intracellular)
   Genes: MetaCyc_GJER_175_MONOMER or MetaCyc_GJER_284_MONOMER or MetaCyc_GJER_2235_MONOMER or MetaCyc_GJER_3508_MONOMER or MetaCyc_GJER_4004_MONOMER

583. MNXR61748_i, EC 3.4.11.7
   a peptide + L-glutamate <-> a L-glutamyl peptide + H2O  (intracellular)
   Genes: MetaCyc_GJER_1439_MONOMER

584. MNXR61786_i, EC 3.4.21.89
   H2O + a peptide with a leader sequence <-> a leader sequence + a peptide  (intracellular)
   Genes: MetaCyc_GJER_1229_MONOMER

585. MNXR61805_i, EC 3.4.24.3, 3.4.24.7
   a peptide <-> a collagen  (intracellular)
   Genes: MetaCyc_GJER_3507_MONOMER

586. MNXR61744_i, EC 3.4.11.18
   H2O + a protein with N-terminal methionine <-> L-methionine zwitterion + a peptide  (intracellular)
   Genes: MetaCyc_GJER_1535_MONOMER